N-Glycan biosynthesis in Mycobacterium smegmatis (strain ATCC 700084 / mc(2)155)
Subsystem of Path2Models BMID000000142492, a genome-scale metabolic model of Mycobacterium smegmatis (strain ATCC 700084 / mc(2)155). It holds 1 reaction and 1 gene.
The model assigns no subsystems; reactions are grouped by the KEGG pathway of their KEGG reaction, so a group may be only a fragment of its pathway. Arrows are two-way because the pipeline did not curate directions.

reaction | equation | compartment | EC | gene rule | PMID
MNXR59218_i: GDPmannose:dolichyl-phosphate O-beta-D-mannosyltransferase | H(+) + GDP-alpha-D-mannose + Dolichyl phosphate <-> Dolichyl phosphate D-mannose + GDP(2-) | intracellular | 2.4.1.83 | MSMEI_3769 | -